Oxidative phosphorylation in an organism or community that the file does not name
Subsystem of test (arendma/Crekapp), a genome-scale metabolic model of an organism or community that the file does not name. It holds 48 reactions and 78 genes.

- H+ + Nicotinamide adenine dinucleotide - reduced + Ubiquinone → Nicotinamide adenine dinucleotide + Ubiquinol in the mitochondria. NADH oxidoreductase, mitochondria (EC 1.6.99.3), encoded by A0A2K3CWA6 or A0A2K3CUI1.
- ADP [mitochondria] + 3 H+ [inner Mitochondrial membrane space] + Phosphate [mitochondria] → pmet_ATPSm [mitochondria]. F0F1-ATP synthase Complex V (arm), encoded by (A8IQU3 and A0A2K3CWG2 and A8J9X1 and A8J3U9 and Q8RVB8 and A0A2K3CQN9 and A8ICT4 and A0A2K3E7Y5 and Q96550 and A8JFE3 and A8ITL0 and A8JCE9 and A8HTX7 and A8J6F2 and A0A2K3E0I6 and A8J1J8 and A8J4Z4 and Q6QAY3) or (A8IQU3 and A8JDV9 and A8J9X1 and A8J3U9 and Q8RVB8 and A0A2K3CQN9 and A8ICT4 and A0A2K3E7Y5 and Q96550 and A8JFE3 and A8ITL0 and A8JCE9 and A8HTX7 and A8J6F2 and A0A2K3E0I6 and A8J1J8 and A8J4Z4 and Q6QAY3) or (A8IQU3 and A0A2K3CWG2 and A8J9X1 and A8J3U9 and Q8RVB8 and A0A2K3CQN9 and A8ICT4 and A0A2K3E7Y5 and A0A2K3D909 and A8JFE3 and A8ITL0 and A8JCE9 and A8HTX7 and A8J6F2 and A0A2K3E0I6 and A8J1J8 and A8J4Z4 and Q6QAY3) or (A8IQU3 and A8JDV9 and A8J9X1 and A8J3U9 and Q8RVB8 and A0A2K3CQN9 and A8ICT4 and A0A2K3E7Y5 and A0A2K3D909 and A8JFE3 and A8ITL0 and A8JCE9 and A8HTX7 and A8J6F2 and A0A2K3E0I6 and A8J1J8 and A8J4Z4 and Q6QAY3) or (A8IQU3 and A0A2K3CWG2 and A8J9X1 and A8J3U9 and Q8RVB8 and A0A2K3CQN9 and A8ICT4 and A0A2K3E7Y5 and A0A2K3D914 and A8JFE3 and A8ITL0 and A8JCE9 and A8HTX7 and A8J6F2 and A0A2K3E0I6 and A8J1J8 and A8J4Z4 and Q6QAY3) or (A8IQU3 and A8JDV9 and A8J9X1 and A8J3U9 and Q8RVB8 and A0A2K3CQN9 and A8ICT4 and A0A2K3E7Y5 and A0A2K3D914 and A8JFE3 and A8ITL0 and A8JCE9 and A8HTX7 and A8J6F2 and A0A2K3E0I6 and A8J1J8 and A8J4Z4 and Q6QAY3) or (A8IQU3 and A0A2K3CWG2 and A8J9X1 and A8J3U9 and Q8RVB8 and A0A2K3CQN9 and A8ICT4 and A0A2K3E7Y5 and Q96550 and A8JFE2 and A8ITL0 and A8JCE9 and A8HTX7 and A8J6F2 and A0A2K3E0I6 and A8J1J8 and A8J4Z4 and Q6QAY3) or (A8IQU3 and A8JDV9 and A8J9X1 and A8J3U9 and Q8RVB8 and A0A2K3CQN9 and A8ICT4 and A0A2K3E7Y5 and Q96550 and A8JFE2 and A8ITL0 and A8JCE9 and A8HTX7 and A8J6F2 and A0A2K3E0I6 and A8J1J8 and A8J4Z4 and Q6QAY3) or (A8IQU3 and A0A2K3CWG2 and A8J9X1 and A8J3U9 and Q8RVB8 and A0A2K3CQN9 and A8ICT4 and A0A2K3E7Y5 and A0A2K3D909 and A8JFE2 and A8ITL0 and A8JCE9 and A8HTX7 and A8J6F2 and A0A2K3E0I6 and A8J1J8 and A8J4Z4 and Q6QAY3) or (A8IQU3 and A8JDV9 and A8J9X1 and A8J3U9 and Q8RVB8 and A0A2K3CQN9 and A8ICT4 and A0A2K3E7Y5 and A0A2K3D909 and A8JFE2 and A8ITL0 and A8JCE9 and A8HTX7 and A8J6F2 and A0A2K3E0I6 and A8J1J8 and A8J4Z4 and Q6QAY3) or (A8IQU3 and A0A2K3CWG2 and A8J9X1 and A8J3U9 and Q8RVB8 and A0A2K3CQN9 and A8ICT4 and A0A2K3E7Y5 and A0A2K3D914 and A8JFE2 and A8ITL0 and A8JCE9 and A8HTX7 and A8J6F2 and A0A2K3E0I6 and A8J1J8 and A8J4Z4 and Q6QAY3) or (A8IQU3 and A8JDV9 and A8J9X1 and A8J3U9 and Q8RVB8 and A0A2K3CQN9 and A8ICT4 and A0A2K3E7Y5 and A0A2K3D914 and A8JFE2 and A8ITL0 and A8JCE9 and A8HTX7 and A8J6F2 and A0A2K3E0I6 and A8J1J8 and A8J4Z4 and Q6QAY3).
- pmet_ATPSm [mitochondria] + 6.1866e-07 prot_A0A2K3CQN9 [cytosol] + 6.1866e-07 prot_A0A2K3CWG2 [cytosol] + 6.1866e-07 prot_A0A2K3E0I6 [cytosol] + 6.1866e-07 prot_A0A2K3E7Y5 [cytosol] + 6.1866e-07 prot_A8HTX7 [cytosol] + 6.1866e-07 prot_A8ICT4 [cytosol] + 6.1866e-07 prot_A8IQU3 [cytosol] + 6.1866e-07 prot_A8ITL0 [cytosol] + 6.1866e-07 prot_A8J1J8 [cytosol] + 6.1866e-07 prot_A8J3U9 [cytosol] + 6.1866e-07 prot_A8J4Z4 [cytosol] + 6.1866e-07 prot_A8J6F2 [cytosol] + 6.1866e-07 prot_A8J9X1 [cytosol] + 6.1866e-07 prot_A8JCE9 [cytosol] + 6.1866e-07 prot_A8JFE3 [cytosol] + 6.1866e-07 prot_Q6QAY3 [cytosol] + 6.1866e-07 prot_Q8RVB8 [cytosol] + 6.1866e-07 prot_Q96550 [cytosol] → ATP [mitochondria] + 2 H+ [mitochondria] + H2O [mitochondria]. F0F1-ATP synthase Complex V (No1), encoded by A8IQU3 and A0A2K3CWG2 and A8J9X1 and A8J3U9 and Q8RVB8 and A0A2K3CQN9 and A8ICT4 and A0A2K3E7Y5 and Q96550 and A8JFE3 and A8ITL0 and A8JCE9 and A8HTX7 and A8J6F2 and A0A2K3E0I6 and A8J1J8 and A8J4Z4 and Q6QAY3.
- pmet_ATPSm [mitochondria] + 6.1866e-07 prot_A0A2K3CQN9 [cytosol] + 6.1866e-07 prot_A0A2K3E0I6 [cytosol] + 6.1866e-07 prot_A0A2K3E7Y5 [cytosol] + 6.1866e-07 prot_A8HTX7 [cytosol] + 6.1866e-07 prot_A8ICT4 [cytosol] + 6.1866e-07 prot_A8IQU3 [cytosol] + 6.1866e-07 prot_A8ITL0 [cytosol] + 6.1866e-07 prot_A8J1J8 [cytosol] + 6.1866e-07 prot_A8J3U9 [cytosol] + 6.1866e-07 prot_A8J4Z4 [cytosol] + 6.1866e-07 prot_A8J6F2 [cytosol] + 6.1866e-07 prot_A8J9X1 [cytosol] + 6.1866e-07 prot_A8JCE9 [cytosol] + 6.1866e-07 prot_A8JFE3 [cytosol] + 6.1866e-07 prot_Q6QAY3 [cytosol] + 6.1866e-07 prot_Q8RVB8 [cytosol] + 6.1866e-07 prot_Q96550 [cytosol] + 6.1866e-07 prot_A8JDV9 [cytosol] → ATP [mitochondria] + 2 H+ [mitochondria] + H2O [mitochondria]. F0F1-ATP synthase Complex V (No2), encoded by A8IQU3 and A8JDV9 and A8J9X1 and A8J3U9 and Q8RVB8 and A0A2K3CQN9 and A8ICT4 and A0A2K3E7Y5 and Q96550 and A8JFE3 and A8ITL0 and A8JCE9 and A8HTX7 and A8J6F2 and A0A2K3E0I6 and A8J1J8 and A8J4Z4 and Q6QAY3.
- pmet_ATPSm [mitochondria] + 6.1866e-07 prot_A0A2K3CQN9 [cytosol] + 6.1866e-07 prot_A0A2K3CWG2 [cytosol] + 6.1866e-07 prot_A0A2K3E0I6 [cytosol] + 6.1866e-07 prot_A0A2K3E7Y5 [cytosol] + 6.1866e-07 prot_A8HTX7 [cytosol] + 6.1866e-07 prot_A8ICT4 [cytosol] + 6.1866e-07 prot_A8IQU3 [cytosol] + 6.1866e-07 prot_A8ITL0 [cytosol] + 6.1866e-07 prot_A8J1J8 [cytosol] + 6.1866e-07 prot_A8J3U9 [cytosol] + 6.1866e-07 prot_A8J4Z4 [cytosol] + 6.1866e-07 prot_A8J6F2 [cytosol] + 6.1866e-07 prot_A8J9X1 [cytosol] + 6.1866e-07 prot_A8JCE9 [cytosol] + 6.1866e-07 prot_A8JFE3 [cytosol] + 6.1866e-07 prot_Q6QAY3 [cytosol] + 6.1866e-07 prot_Q8RVB8 [cytosol] + 6.1866e-07 prot_A0A2K3D909 [cytosol] → ATP [mitochondria] + 2 H+ [mitochondria] + H2O [mitochondria]. F0F1-ATP synthase Complex V (No3), encoded by A8IQU3 and A0A2K3CWG2 and A8J9X1 and A8J3U9 and Q8RVB8 and A0A2K3CQN9 and A8ICT4 and A0A2K3E7Y5 and A0A2K3D909 and A8JFE3 and A8ITL0 and A8JCE9 and A8HTX7 and A8J6F2 and A0A2K3E0I6 and A8J1J8 and A8J4Z4 and Q6QAY3.
- pmet_ATPSm [mitochondria] + 6.1866e-07 prot_A0A2K3CQN9 [cytosol] + 6.1866e-07 prot_A0A2K3E0I6 [cytosol] + 6.1866e-07 prot_A0A2K3E7Y5 [cytosol] + 6.1866e-07 prot_A8HTX7 [cytosol] + 6.1866e-07 prot_A8ICT4 [cytosol] + 6.1866e-07 prot_A8IQU3 [cytosol] + 6.1866e-07 prot_A8ITL0 [cytosol] + 6.1866e-07 prot_A8J1J8 [cytosol] + 6.1866e-07 prot_A8J3U9 [cytosol] + 6.1866e-07 prot_A8J4Z4 [cytosol] + 6.1866e-07 prot_A8J6F2 [cytosol] + 6.1866e-07 prot_A8J9X1 [cytosol] + 6.1866e-07 prot_A8JCE9 [cytosol] + 6.1866e-07 prot_A8JFE3 [cytosol] + 6.1866e-07 prot_Q6QAY3 [cytosol] + 6.1866e-07 prot_Q8RVB8 [cytosol] + 6.1866e-07 prot_A8JDV9 [cytosol] + 6.1866e-07 prot_A0A2K3D909 [cytosol] → ATP [mitochondria] + 2 H+ [mitochondria] + H2O [mitochondria]. F0F1-ATP synthase Complex V (No4), encoded by A8IQU3 and A8JDV9 and A8J9X1 and A8J3U9 and Q8RVB8 and A0A2K3CQN9 and A8ICT4 and A0A2K3E7Y5 and A0A2K3D909 and A8JFE3 and A8ITL0 and A8JCE9 and A8HTX7 and A8J6F2 and A0A2K3E0I6 and A8J1J8 and A8J4Z4 and Q6QAY3.
- pmet_ATPSm [mitochondria] + 6.1866e-07 prot_A0A2K3CQN9 [cytosol] + 6.1866e-07 prot_A0A2K3CWG2 [cytosol] + 6.1866e-07 prot_A0A2K3E0I6 [cytosol] + 6.1866e-07 prot_A0A2K3E7Y5 [cytosol] + 6.1866e-07 prot_A8HTX7 [cytosol] + 6.1866e-07 prot_A8ICT4 [cytosol] + 6.1866e-07 prot_A8IQU3 [cytosol] + 6.1866e-07 prot_A8ITL0 [cytosol] + 6.1866e-07 prot_A8J1J8 [cytosol] + 6.1866e-07 prot_A8J3U9 [cytosol] + 6.1866e-07 prot_A8J4Z4 [cytosol] + 6.1866e-07 prot_A8J6F2 [cytosol] + 6.1866e-07 prot_A8J9X1 [cytosol] + 6.1866e-07 prot_A8JCE9 [cytosol] + 6.1866e-07 prot_A8JFE3 [cytosol] + 6.1866e-07 prot_Q6QAY3 [cytosol] + 6.1866e-07 prot_Q8RVB8 [cytosol] + 6.1866e-07 prot_A0A2K3D914 [cytosol] → ATP [mitochondria] + 2 H+ [mitochondria] + H2O [mitochondria]. F0F1-ATP synthase Complex V (No5), encoded by A8IQU3 and A0A2K3CWG2 and A8J9X1 and A8J3U9 and Q8RVB8 and A0A2K3CQN9 and A8ICT4 and A0A2K3E7Y5 and A0A2K3D914 and A8JFE3 and A8ITL0 and A8JCE9 and A8HTX7 and A8J6F2 and A0A2K3E0I6 and A8J1J8 and A8J4Z4 and Q6QAY3.
- pmet_ATPSm [mitochondria] + 6.1866e-07 prot_A0A2K3CQN9 [cytosol] + 6.1866e-07 prot_A0A2K3E0I6 [cytosol] + 6.1866e-07 prot_A0A2K3E7Y5 [cytosol] + 6.1866e-07 prot_A8HTX7 [cytosol] + 6.1866e-07 prot_A8ICT4 [cytosol] + 6.1866e-07 prot_A8IQU3 [cytosol] + 6.1866e-07 prot_A8ITL0 [cytosol] + 6.1866e-07 prot_A8J1J8 [cytosol] + 6.1866e-07 prot_A8J3U9 [cytosol] + 6.1866e-07 prot_A8J4Z4 [cytosol] + 6.1866e-07 prot_A8J6F2 [cytosol] + 6.1866e-07 prot_A8J9X1 [cytosol] + 6.1866e-07 prot_A8JCE9 [cytosol] + 6.1866e-07 prot_A8JFE3 [cytosol] + 6.1866e-07 prot_Q6QAY3 [cytosol] + 6.1866e-07 prot_Q8RVB8 [cytosol] + 6.1866e-07 prot_A8JDV9 [cytosol] + 6.1866e-07 prot_A0A2K3D914 [cytosol] → ATP [mitochondria] + 2 H+ [mitochondria] + H2O [mitochondria]. F0F1-ATP synthase Complex V (No6), encoded by A8IQU3 and A8JDV9 and A8J9X1 and A8J3U9 and Q8RVB8 and A0A2K3CQN9 and A8ICT4 and A0A2K3E7Y5 and A0A2K3D914 and A8JFE3 and A8ITL0 and A8JCE9 and A8HTX7 and A8J6F2 and A0A2K3E0I6 and A8J1J8 and A8J4Z4 and Q6QAY3.
- pmet_ATPSm [mitochondria] + 6.1866e-07 prot_A0A2K3CQN9 [cytosol] + 6.1866e-07 prot_A0A2K3CWG2 [cytosol] + 6.1866e-07 prot_A0A2K3E0I6 [cytosol] + 6.1866e-07 prot_A0A2K3E7Y5 [cytosol] + 6.1866e-07 prot_A8HTX7 [cytosol] + 6.1866e-07 prot_A8ICT4 [cytosol] + 6.1866e-07 prot_A8IQU3 [cytosol] + 6.1866e-07 prot_A8ITL0 [cytosol] + 6.1866e-07 prot_A8J1J8 [cytosol] + 6.1866e-07 prot_A8J3U9 [cytosol] + 6.1866e-07 prot_A8J4Z4 [cytosol] + 6.1866e-07 prot_A8J6F2 [cytosol] + 6.1866e-07 prot_A8J9X1 [cytosol] + 6.1866e-07 prot_A8JCE9 [cytosol] + 6.1866e-07 prot_Q6QAY3 [cytosol] + 6.1866e-07 prot_Q8RVB8 [cytosol] + 6.1866e-07 prot_Q96550 [cytosol] + 6.1866e-07 prot_A8JFE2 [cytosol] → ATP [mitochondria] + 2 H+ [mitochondria] + H2O [mitochondria]. F0F1-ATP synthase Complex V (No7), encoded by A8IQU3 and A0A2K3CWG2 and A8J9X1 and A8J3U9 and Q8RVB8 and A0A2K3CQN9 and A8ICT4 and A0A2K3E7Y5 and Q96550 and A8JFE2 and A8ITL0 and A8JCE9 and A8HTX7 and A8J6F2 and A0A2K3E0I6 and A8J1J8 and A8J4Z4 and Q6QAY3.
- pmet_ATPSm [mitochondria] + 6.1866e-07 prot_A0A2K3CQN9 [cytosol] + 6.1866e-07 prot_A0A2K3E0I6 [cytosol] + 6.1866e-07 prot_A0A2K3E7Y5 [cytosol] + 6.1866e-07 prot_A8HTX7 [cytosol] + 6.1866e-07 prot_A8ICT4 [cytosol] + 6.1866e-07 prot_A8IQU3 [cytosol] + 6.1866e-07 prot_A8ITL0 [cytosol] + 6.1866e-07 prot_A8J1J8 [cytosol] + 6.1866e-07 prot_A8J3U9 [cytosol] + 6.1866e-07 prot_A8J4Z4 [cytosol] + 6.1866e-07 prot_A8J6F2 [cytosol] + 6.1866e-07 prot_A8J9X1 [cytosol] + 6.1866e-07 prot_A8JCE9 [cytosol] + 6.1866e-07 prot_Q6QAY3 [cytosol] + 6.1866e-07 prot_Q8RVB8 [cytosol] + 6.1866e-07 prot_Q96550 [cytosol] + 6.1866e-07 prot_A8JDV9 [cytosol] + 6.1866e-07 prot_A8JFE2 [cytosol] → ATP [mitochondria] + 2 H+ [mitochondria] + H2O [mitochondria]. F0F1-ATP synthase Complex V (No8), encoded by A8IQU3 and A8JDV9 and A8J9X1 and A8J3U9 and Q8RVB8 and A0A2K3CQN9 and A8ICT4 and A0A2K3E7Y5 and Q96550 and A8JFE2 and A8ITL0 and A8JCE9 and A8HTX7 and A8J6F2 and A0A2K3E0I6 and A8J1J8 and A8J4Z4 and Q6QAY3.
- pmet_ATPSm [mitochondria] + 6.1866e-07 prot_A0A2K3CQN9 [cytosol] + 6.1866e-07 prot_A0A2K3CWG2 [cytosol] + 6.1866e-07 prot_A0A2K3E0I6 [cytosol] + 6.1866e-07 prot_A0A2K3E7Y5 [cytosol] + 6.1866e-07 prot_A8HTX7 [cytosol] + 6.1866e-07 prot_A8ICT4 [cytosol] + 6.1866e-07 prot_A8IQU3 [cytosol] + 6.1866e-07 prot_A8ITL0 [cytosol] + 6.1866e-07 prot_A8J1J8 [cytosol] + 6.1866e-07 prot_A8J3U9 [cytosol] + 6.1866e-07 prot_A8J4Z4 [cytosol] + 6.1866e-07 prot_A8J6F2 [cytosol] + 6.1866e-07 prot_A8J9X1 [cytosol] + 6.1866e-07 prot_A8JCE9 [cytosol] + 6.1866e-07 prot_Q6QAY3 [cytosol] + 6.1866e-07 prot_Q8RVB8 [cytosol] + 6.1866e-07 prot_A0A2K3D909 [cytosol] + 6.1866e-07 prot_A8JFE2 [cytosol] → ATP [mitochondria] + 2 H+ [mitochondria] + H2O [mitochondria]. F0F1-ATP synthase Complex V (No9), encoded by A8IQU3 and A0A2K3CWG2 and A8J9X1 and A8J3U9 and Q8RVB8 and A0A2K3CQN9 and A8ICT4 and A0A2K3E7Y5 and A0A2K3D909 and A8JFE2 and A8ITL0 and A8JCE9 and A8HTX7 and A8J6F2 and A0A2K3E0I6 and A8J1J8 and A8J4Z4 and Q6QAY3.
- pmet_ATPSm [mitochondria] + 6.1866e-07 prot_A0A2K3CQN9 [cytosol] + 6.1866e-07 prot_A0A2K3E0I6 [cytosol] + 6.1866e-07 prot_A0A2K3E7Y5 [cytosol] + 6.1866e-07 prot_A8HTX7 [cytosol] + 6.1866e-07 prot_A8ICT4 [cytosol] + 6.1866e-07 prot_A8IQU3 [cytosol] + 6.1866e-07 prot_A8ITL0 [cytosol] + 6.1866e-07 prot_A8J1J8 [cytosol] + 6.1866e-07 prot_A8J3U9 [cytosol] + 6.1866e-07 prot_A8J4Z4 [cytosol] + 6.1866e-07 prot_A8J6F2 [cytosol] + 6.1866e-07 prot_A8J9X1 [cytosol] + 6.1866e-07 prot_A8JCE9 [cytosol] + 6.1866e-07 prot_Q6QAY3 [cytosol] + 6.1866e-07 prot_Q8RVB8 [cytosol] + 6.1866e-07 prot_A8JDV9 [cytosol] + 6.1866e-07 prot_A0A2K3D909 [cytosol] + 6.1866e-07 prot_A8JFE2 [cytosol] → ATP [mitochondria] + 2 H+ [mitochondria] + H2O [mitochondria]. F0F1-ATP synthase Complex V (No10), encoded by A8IQU3 and A8JDV9 and A8J9X1 and A8J3U9 and Q8RVB8 and A0A2K3CQN9 and A8ICT4 and A0A2K3E7Y5 and A0A2K3D909 and A8JFE2 and A8ITL0 and A8JCE9 and A8HTX7 and A8J6F2 and A0A2K3E0I6 and A8J1J8 and A8J4Z4 and Q6QAY3.
- pmet_ATPSm [mitochondria] + 6.1866e-07 prot_A0A2K3CQN9 [cytosol] + 6.1866e-07 prot_A0A2K3CWG2 [cytosol] + 6.1866e-07 prot_A0A2K3E0I6 [cytosol] + 6.1866e-07 prot_A0A2K3E7Y5 [cytosol] + 6.1866e-07 prot_A8HTX7 [cytosol] + 6.1866e-07 prot_A8ICT4 [cytosol] + 6.1866e-07 prot_A8IQU3 [cytosol] + 6.1866e-07 prot_A8ITL0 [cytosol] + 6.1866e-07 prot_A8J1J8 [cytosol] + 6.1866e-07 prot_A8J3U9 [cytosol] + 6.1866e-07 prot_A8J4Z4 [cytosol] + 6.1866e-07 prot_A8J6F2 [cytosol] + 6.1866e-07 prot_A8J9X1 [cytosol] + 6.1866e-07 prot_A8JCE9 [cytosol] + 6.1866e-07 prot_Q6QAY3 [cytosol] + 6.1866e-07 prot_Q8RVB8 [cytosol] + 6.1866e-07 prot_A0A2K3D914 [cytosol] + 6.1866e-07 prot_A8JFE2 [cytosol] → ATP [mitochondria] + 2 H+ [mitochondria] + H2O [mitochondria]. F0F1-ATP synthase Complex V (No11), encoded by A8IQU3 and A0A2K3CWG2 and A8J9X1 and A8J3U9 and Q8RVB8 and A0A2K3CQN9 and A8ICT4 and A0A2K3E7Y5 and A0A2K3D914 and A8JFE2 and A8ITL0 and A8JCE9 and A8HTX7 and A8J6F2 and A0A2K3E0I6 and A8J1J8 and A8J4Z4 and Q6QAY3.
- pmet_ATPSm [mitochondria] + 6.1866e-07 prot_A0A2K3CQN9 [cytosol] + 6.1866e-07 prot_A0A2K3E0I6 [cytosol] + 6.1866e-07 prot_A0A2K3E7Y5 [cytosol] + 6.1866e-07 prot_A8HTX7 [cytosol] + 6.1866e-07 prot_A8ICT4 [cytosol] + 6.1866e-07 prot_A8IQU3 [cytosol] + 6.1866e-07 prot_A8ITL0 [cytosol] + 6.1866e-07 prot_A8J1J8 [cytosol] + 6.1866e-07 prot_A8J3U9 [cytosol] + 6.1866e-07 prot_A8J4Z4 [cytosol] + 6.1866e-07 prot_A8J6F2 [cytosol] + 6.1866e-07 prot_A8J9X1 [cytosol] + 6.1866e-07 prot_A8JCE9 [cytosol] + 6.1866e-07 prot_Q6QAY3 [cytosol] + 6.1866e-07 prot_Q8RVB8 [cytosol] + 6.1866e-07 prot_A8JDV9 [cytosol] + 6.1866e-07 prot_A0A2K3D914 [cytosol] + 6.1866e-07 prot_A8JFE2 [cytosol] → ATP [mitochondria] + 2 H+ [mitochondria] + H2O [mitochondria]. F0F1-ATP synthase Complex V (No12), encoded by A8IQU3 and A8JDV9 and A8J9X1 and A8J3U9 and Q8RVB8 and A0A2K3CQN9 and A8ICT4 and A0A2K3E7Y5 and A0A2K3D914 and A8JFE2 and A8ITL0 and A8JCE9 and A8HTX7 and A8J6F2 and A0A2K3E0I6 and A8J1J8 and A8J4Z4 and Q6QAY3.
- H2O + Diphosphate → pmet_IDPh in the chloroplast. Inorganic diphosphatase (arm), encoded by A8ICC8 or A8J133 or A8J0B0 or A0A2K3DDK6.
- pmet_IDPh [chloroplast] + 2.2957e-05 prot_A8ICC8 [cytosol] → 2 Phosphate [chloroplast]. Inorganic diphosphatase (No1), encoded by A8ICC8.
- pmet_IDPh [chloroplast] + 2.2957e-05 prot_A8J133 [cytosol] → 2 Phosphate [chloroplast]. Inorganic diphosphatase (No2), encoded by A8J133.
- pmet_IDPh [chloroplast] + 2.0129e-06 prot_A8J0B0 [cytosol] → 2 Phosphate [chloroplast]. Inorganic diphosphatase (No3), encoded by A8J0B0.
- pmet_IDPh [chloroplast] + 2.2957e-05 prot_A0A2K3DDK6 [cytosol] → 2 Phosphate [chloroplast]. Inorganic diphosphatase (No4), encoded by A0A2K3DDK6.
- H2O + Diphosphate → pmet_IDPm in the mitochondria. inorganic pyrophosphatase (arm), encoded by A8ICC8 or A8J133 or A8J0B0 or A0A2K3DDK6.
- 2.2957e-05 prot_A8ICC8 [cytosol] + pmet_IDPm [mitochondria] → 2 Phosphate [mitochondria]. inorganic pyrophosphatase (No1), encoded by A8ICC8.
- 2.2957e-05 prot_A8J133 [cytosol] + pmet_IDPm [mitochondria] → 2 Phosphate [mitochondria]. inorganic pyrophosphatase (No2), encoded by A8J133.
- 2.0129e-06 prot_A8J0B0 [cytosol] + pmet_IDPm [mitochondria] → 2 Phosphate [mitochondria]. inorganic pyrophosphatase (No3), encoded by A8J0B0.
- 2.2957e-05 prot_A0A2K3DDK6 [cytosol] + pmet_IDPm [mitochondria] → 2 Phosphate [mitochondria]. inorganic pyrophosphatase (No4), encoded by A0A2K3DDK6.
- 5 H+ + Nicotinamide adenine dinucleotide - reduced + Ubiquinone → pmet_NADHOR in the mitochondria. NADH:ubiquinone oxidoreductase Complex I (arm), encoded by (Q6V9B0 and Q84K56 and Q6UP31 and Q6UP28 and Q6V502 and Q6V9B3 and A8ICJ1 and Q6V9B1 and A8IHL3 and Q6V504 and Q6V506 and Q6UKY3 and Q6UKY9 and Q6UP32 and Q6UKY7 and A8IVJ7 and A0A2K3DVF5 and Q6TH88 and A8JFK6 and Q6V9A9 and Q6V9A8 and P20113 and P08739 and P08740 and P10329 and P11658) or (Q6V9B0 and Q84K56 and Q6UP31 and Q6UP28 and Q6V502 and Q6V9B3 and A8ICJ1 and Q6V9B1 and A8IHL3 and Q6V504 and Q6V506 and Q6UKY3 and Q6UKY9 and Q6UP32 and Q6UKY7 and A8IVJ7 and A0A2K3DVF5 and Q6TH88 and Q6S7R7 and Q6V9A9 and Q6V9A8 and P20113 and P08739 and P08740 and P10329 and P11658).
- pmet_NADHOR [mitochondria] + 2.3742e-07 prot_A0A2K3DVF5 [cytosol] + 2.3742e-07 prot_A8ICJ1 [cytosol] + 2.3742e-07 prot_A8IHL3 [cytosol] + 2.3742e-07 prot_A8IVJ7 [cytosol] + 2.3742e-07 prot_A8JFK6 [cytosol] + 2.3742e-07 prot_Q6TH88 [cytosol] + 2.3742e-07 prot_Q6UKY3 [cytosol] + 2.3742e-07 prot_Q6UKY7 [cytosol] + 2.3742e-07 prot_Q6UKY9 [cytosol] + 2.3742e-07 prot_Q6UP28 [cytosol] + 2.3742e-07 prot_Q6UP31 [cytosol] + 2.3742e-07 prot_Q6UP32 [cytosol] + 2.3742e-07 prot_Q6V502 [cytosol] + 2.3742e-07 prot_Q6V504 [cytosol] + 2.3742e-07 prot_Q6V506 [cytosol] + 2.3742e-07 prot_Q6V9A8 [cytosol] + 2.3742e-07 prot_Q6V9A9 [cytosol] + 2.3742e-07 prot_Q6V9B0 [cytosol] + 2.3742e-07 prot_Q6V9B1 [cytosol] + 2.3742e-07 prot_Q6V9B3 [cytosol] + 2.3742e-07 prot_Q84K56 [cytosol] → 4 H+ [inner Mitochondrial membrane space] + Nicotinamide adenine dinucleotide [mitochondria] + Ubiquinol [mitochondria]. NADH:ubiquinone oxidoreductase Complex I (No1), encoded by Q6V9B0 and Q84K56 and Q6UP31 and Q6UP28 and Q6V502 and Q6V9B3 and A8ICJ1 and Q6V9B1 and A8IHL3 and Q6V504 and Q6V506 and Q6UKY3 and Q6UKY9 and Q6UP32 and Q6UKY7 and A8IVJ7 and A0A2K3DVF5 and Q6TH88 and A8JFK6 and Q6V9A9 and Q6V9A8.
- 2.3742e-07 prot_Q6S7R7 [cytosol] + pmet_NADHOR [mitochondria] + 2.3742e-07 prot_A0A2K3DVF5 [cytosol] + 2.3742e-07 prot_A8ICJ1 [cytosol] + 2.3742e-07 prot_A8IHL3 [cytosol] + 2.3742e-07 prot_A8IVJ7 [cytosol] + 2.3742e-07 prot_Q6TH88 [cytosol] + 2.3742e-07 prot_Q6UKY3 [cytosol] + 2.3742e-07 prot_Q6UKY7 [cytosol] + 2.3742e-07 prot_Q6UKY9 [cytosol] + 2.3742e-07 prot_Q6UP28 [cytosol] + 2.3742e-07 prot_Q6UP31 [cytosol] + 2.3742e-07 prot_Q6UP32 [cytosol] + 2.3742e-07 prot_Q6V502 [cytosol] + 2.3742e-07 prot_Q6V504 [cytosol] + 2.3742e-07 prot_Q6V506 [cytosol] + 2.3742e-07 prot_Q6V9A8 [cytosol] + 2.3742e-07 prot_Q6V9A9 [cytosol] + 2.3742e-07 prot_Q6V9B0 [cytosol] + 2.3742e-07 prot_Q6V9B1 [cytosol] + 2.3742e-07 prot_Q6V9B3 [cytosol] + 2.3742e-07 prot_Q84K56 [cytosol] → 4 H+ [inner Mitochondrial membrane space] + Nicotinamide adenine dinucleotide [mitochondria] + Ubiquinol [mitochondria]. NADH:ubiquinone oxidoreductase Complex I (No2), encoded by Q6V9B0 and Q84K56 and Q6UP31 and Q6UP28 and Q6V502 and Q6V9B3 and A8ICJ1 and Q6V9B1 and A8IHL3 and Q6V504 and Q6V506 and Q6UKY3 and Q6UKY9 and Q6UP32 and Q6UKY7 and A8IVJ7 and A0A2K3DVF5 and Q6TH88 and Q6S7R7 and Q6V9A9 and Q6V9A8.
- H+ + Nicotinamide adenine dinucleotide - reduced + oxidized plastoquinone → pmet_NADHOR_2h in the chloroplast. NADH oxidoreductase, chloroplast (arm), encoded by A0A2K3CNE3 or A0A2K3CNE8 or A0A2K3CNF0 or A0A2K3CND7 or A0A2K3DS00.
- pmet_NADHOR_2h [chloroplast] + 0.0089606 prot_A0A2K3CNE3 [cytosol] → Nicotinamide adenine dinucleotide [chloroplast] + reduced plastoquinone [chloroplast]. NADH oxidoreductase, chloroplast (No1), encoded by A0A2K3CNE3.
- pmet_NADHOR_2h [chloroplast] + 0.0089606 prot_A0A2K3CNE8 [cytosol] → Nicotinamide adenine dinucleotide [chloroplast] + reduced plastoquinone [chloroplast]. NADH oxidoreductase, chloroplast (No2), encoded by A0A2K3CNE8.
- pmet_NADHOR_2h [chloroplast] + 0.0089606 prot_A0A2K3CNF0 [cytosol] → Nicotinamide adenine dinucleotide [chloroplast] + reduced plastoquinone [chloroplast]. NADH oxidoreductase, chloroplast (No3), encoded by A0A2K3CNF0.
- pmet_NADHOR_2h [chloroplast] + 0.0089606 prot_A0A2K3CND7 [cytosol] → Nicotinamide adenine dinucleotide [chloroplast] + reduced plastoquinone [chloroplast]. NADH oxidoreductase, chloroplast (No4), encoded by A0A2K3CND7.
- pmet_NADHOR_2h [chloroplast] + 0.0089606 prot_A0A2K3DS00 [cytosol] → Nicotinamide adenine dinucleotide [chloroplast] + reduced plastoquinone [chloroplast]. NADH oxidoreductase, chloroplast (No5), encoded by A0A2K3DS00.
- H2O + Diphosphate → pmet_IDP in the cytosol. Inorganic diphosphatase (arm), encoded by A8J133 or A8J0B0.
- 2.2957e-05 prot_A8J133 + pmet_IDP → 2 Phosphate in the cytosol. Inorganic diphosphatase (No1), encoded by A8J133.
- 2.0129e-06 prot_A8J0B0 + pmet_IDP → 2 Phosphate in the cytosol. Inorganic diphosphatase (No2), encoded by A8J0B0.
- Flavin adenine dinucleotide oxidized + Succinate → Flavin adenine dinucleotide reduced + Fumarate in the mitochondria. succinate dehydrogenase Complex II (EC 1.3.99.1), encoded by A8HPU2.
- Fumarate [mitochondria] + Ubiquinol [mitochondria] + 3.4897e-06 prot_A8HP06 [cytosol] + 3.4897e-06 prot_A8HX04 [cytosol] → Ubiquinone [mitochondria] + Succinate [mitochondria]. succinate dehydrogenase (ubiquinone) (reversible) (No1), encoded by A8HP06 and A8HX04.
- Ubiquinone [mitochondria] + Succinate [mitochondria] + 1.6633e-06 prot_A8HP06 [cytosol] + 1.6633e-06 prot_A8HX04 [cytosol] → Fumarate [mitochondria] + Ubiquinol [mitochondria]. succinate dehydrogenase (ubiquinone) (No1), encoded by A8HP06 and A8HX04.
- 2 Ferrocytochrome c + Hydrogen peroxide → pmet_CCP2m in the mitochondria. Cytochrome c peroxidase, mitochondrial (arm), encoded by (A0A2K3DF40 and A8J5T0) or (A0A2K3DF40 and Q9FQ96).
- pmet_CCP2m [mitochondria] + 3.9911e-07 prot_A0A2K3DF40 [cytosol] + 3.9911e-07 prot_A8J5T0 [cytosol] → 2 Ferricytochrome c [mitochondria] + 2 H2O [mitochondria]. Cytochrome c peroxidase, mitochondrial (No1), encoded by A0A2K3DF40 and A8J5T0.
- 2 Ferricytochrome c + 2 H+ + Ubiquinol → pmet_CYOR_q8 in the mitochondria. ubiquinol-cytochrome c oxidoreductase Complex III (arm), encoded by (Q8HEB4 and A8HX89 and A8JC51 and Q36954 and A8J5T0) or (Q8HEB4 and A8HX89 and A8JC51 and Q36954 and Q9FQ96).
- 1.9841e-06 prot_A8J5T0 [cytosol] + pmet_CYOR_q8 [mitochondria] + 1.9841e-06 prot_A8HX89 [cytosol] + 1.9841e-06 prot_A8JC51 [cytosol] + 1.9841e-06 prot_Q8HEB4 [cytosol] → 2 Ferrocytochrome c [mitochondria] + 4 H+ [inner Mitochondrial membrane space] + Ubiquinone [mitochondria]. ubiquinol-cytochrome c oxidoreductase Complex III (No1), encoded by Q8HEB4 and A8HX89 and A8JC51 and A8J5T0.
- 4 Ferrocytochrome c + 8 H+ + O2 → pmet_CYOO6m in the mitochondria. cytochrome c oxidase Complex IV (arm), encoded by (Q9AU05 and Q9AU02 and Q9FV97 and A8IN92 and Q8LK22 and A8HRZ4 and A8J7H8 and P08681 and A8J5T0) or (Q9AU05 and Q9AU02 and Q9FV97 and A8IN92 and Q8LK22 and A8HRZ4 and A8J7H8 and P08681 and Q9FQ96).
- 9.2593e-05 prot_A8J5T0 [cytosol] + pmet_CYOO6m [mitochondria] + 9.2593e-05 prot_A8HRZ4 [cytosol] + 9.2593e-05 prot_A8IN92 [cytosol] + 9.2593e-05 prot_A8J7H8 [cytosol] + 9.2593e-05 prot_Q8LK22 [cytosol] + 9.2593e-05 prot_Q9AU02 [cytosol] + 9.2593e-05 prot_Q9AU05 [cytosol] + 9.2593e-05 prot_Q9FV97 [cytosol] → 4 Ferricytochrome c [mitochondria] + 4 H+ [inner Mitochondrial membrane space] + 2 H2O [mitochondria]. cytochrome c oxidase Complex IV (No1), encoded by Q9AU05 and Q9AU02 and Q9FV97 and A8IN92 and Q8LK22 and A8HRZ4 and A8J7H8 and A8J5T0.
- 9.2593e-05 prot_Q9FQ96 [cytosol] + pmet_CYOO6m [mitochondria] + 9.2593e-05 prot_A8HRZ4 [cytosol] + 9.2593e-05 prot_A8IN92 [cytosol] + 9.2593e-05 prot_A8J7H8 [cytosol] + 9.2593e-05 prot_Q8LK22 [cytosol] + 9.2593e-05 prot_Q9AU02 [cytosol] + 9.2593e-05 prot_Q9AU05 [cytosol] + 9.2593e-05 prot_Q9FV97 [cytosol] → 4 Ferricytochrome c [mitochondria] + 4 H+ [inner Mitochondrial membrane space] + 2 H2O [mitochondria]. cytochrome c oxidase Complex IV (No2), encoded by Q9AU05 and Q9AU02 and Q9FV97 and A8IN92 and Q8LK22 and A8HRZ4 and A8J7H8 and Q9FQ96.
- 1.9841e-06 prot_Q9FQ96 [cytosol] + pmet_CYOR_q8 [mitochondria] + 1.9841e-06 prot_A8HX89 [cytosol] + 1.9841e-06 prot_A8JC51 [cytosol] + 1.9841e-06 prot_Q8HEB4 [cytosol] → 2 Ferrocytochrome c [mitochondria] + 4 H+ [inner Mitochondrial membrane space] + Ubiquinone [mitochondria]. ubiquinol-cytochrome c oxidoreductase Complex III (No2), encoded by Q8HEB4 and A8HX89 and A8JC51 and Q9FQ96.
- pmet_CCP2m [mitochondria] + 3.9911e-07 prot_A0A2K3DF40 [cytosol] + 3.9911e-07 prot_Q9FQ96 [cytosol] → 2 Ferricytochrome c [mitochondria] + 2 H2O [mitochondria]. Cytochrome c peroxidase, mitochondrial (No2), encoded by A0A2K3DF40 and Q9FQ96.